Model Exported from COBRA Toolbox (emilpaulitz/PCM): Glycolysis / Gluconeogenesis
Organism: an organism or community that the file does not name
18 reactions and 31 genes.

1. 2-phospho-D-glycerate hydro-lyase (phosphoenolpyruvate-forming) (R00658), EC 4.2.1.11
   2-Phosphoglycerate <-> H2O, water + Phosphoenolpyruvate  (chloroplast)
   Genes: IHE45_09G039200 or lcl_JAFBII010000009.1_prot_KAH7672202.1_568 or lcl_JAFBII010000009.1_prot_KAH7672203.1_569

2. acetaldehyde:NADP+ oxidoreductase (R00711), EC 1.2.1.4, 1.2.1.5
   H2O, water + Nicotinamide adenine dinucleotide phosphate + Acetaldehyde -> Nicotinamide adenine dinucleotide phosphate - reduced + Acetate + 2 H+, proton  (chloroplast)
   Note: Imported from aragem model, gpr from Uniprot

3. Acetate:CoA ligase (AMP-forming) (R00235), EC 6.2.1.1
   Adenosine 5-triphosphate + Coenzyme A + Acetate -> Diphosphate, Pyrophosphate + Adenosine 5-monophosphate + [FA0705] CoA 2:0 [Acetyl coenzyme A]  (chloroplast)
   Genes: lcl_JAFBII010000005.1_prot_KAH7683404.1_2867

4. pyruvate:pyruvate acetaldehydetransferase (decarboxylating); (R00006), EC 2.2.1.6
   2 Pyruvate + H+, proton -> CO2, carbon dioxide + 2-Acetolactate  (chloroplast)
   Genes: IHE45_05G169300

5. ATP:D-fructose-6-phosphate 1-phosphotransferase (R00756), EC 2.7.1.11
   Adenosine 5-triphosphate + H+, proton + D-Fructose 6-phosphate -> Adenosine 5-diphosphate + Fructose 1,6-bisphosphate  (chloroplast)
   Genes: IHE45_06G077400 or IHE45_18G069400

6. ATP:beta-D-glucose 6-phosphotransferase (R01600), EC 2.7.1.1, 2.7.1.2
   Adenosine 5-triphosphate + beta-D-Glucose <-> Adenosine 5-diphosphate + H+, proton + beta-D-glucose 6-phosphate  (chloroplast)
   Genes: IHE45_11G051100

7. ATP:alpha-D-glucose 6-phosphotransferase (R01786), EC 2.7.1.1, 2.7.1.2
   Adenosine 5-triphosphate + H+, proton + alpha-D-Glucose <-> Adenosine 5-diphosphate + alpha-D-Glucose 6-phosphate  (chloroplast)
   Genes: IHE45_11G051100

8. Pyr kinase (PyrK_h), EC 2.7.1.40
   Adenosine 5-diphosphate + Phosphoenolpyruvate + H+, proton -> Adenosine 5-triphosphate + Pyruvate  (chloroplast)
   Genes: (At1g32440 and lcl_JAFBII010000015.1_prot_KAH7661404.1_851) or (lcl_JAFBII010000015.1_prot_KAH7661404.1_851 and At5g52920)

9. ATP:pyruvate,phosphate phosphotransferase (R00206), EC 2.7.9.1
   Adenosine 5-triphosphate + Orthophosphate + Pyruvate -> Diphosphate, Pyrophosphate + Adenosine 5-monophosphate + Phosphoenolpyruvate + H+, proton  (chloroplast)
   Genes: lcl_JAFBII010000007.1_prot_KAH7676833.1_624

10. alpha-D-Glucose 1-phosphate 1,6-phosphomutase (R00959), EC 5.4.2.2
   2 H+, proton + Glucose 1-phosphate <-> alpha-D-Glucose 6-phosphate  (chloroplast)
   Genes: IHE45_16G046000 or lcl_JAFBII010000016.1_prot_KAH7659676.1_745

11. enzyme N6-(dihydrolipoyl)lysine:NAD+ oxidoreductase (R07618), EC 1.8.1.4
   Nicotinamide adenine dinucleotide + Enzyme N6-(dihydrolipoyl)lysine <-> Nicotinamide adenine dinucleotide - reduced + H+, proton + Enzyme N6-(lipoyl)lysine  (chloroplast)
   Genes: lcl_JAFBII010000010.1_prot_KAH7670968.1_910 and lcl_JAFBII010000006.1_prot_KAH7678590.1_95 and At2g35370 and At4g33010

12. (S)-lactate:NAD+ oxidoreductase (R00703), EC 1.1.1.27
   Nicotinamide adenine dinucleotide + (S)-Lactate <-> Nicotinamide adenine dinucleotide - reduced + Pyruvate + 2 H+, proton  (chloroplast)
   Genes: Potri.003G111200 or Potri.001G122400
   Note: Evidence and GPR from Uniprot or BRENDA

13. ATP:pyruvate,water phosphotransferase (R00199), EC 2.7.9.2
   H2O, water + Adenosine 5-triphosphate + Pyruvate -> Orthophosphate + Adenosine 5-monophosphate + Phosphoenolpyruvate + 2 H+, proton  (chloroplast)
   Genes: GRMZM2G412611_T01.CDS
   Note: Evidence and GPR from Uniprot or BRENDA

14. 2-(alpha-Hydroxyethyl)thiamine diphosphate:lipoamide (R03270), EC 1.2.4.1
   2-(alpha-Hydroxyethyl)thiamine diphosphate + Enzyme N6-(lipoyl)lysine <-> ThPP, Thiamine pyrophosphate + (R)-N6-(S8-acetyldihydrolipoyl)-L-lysine residue  (chloroplast)
   Genes: IHE45_01G071500 or IHE45_04G126900 or IHE45_15G048600 or lcl_JAFBII010000001.1_prot_KAH7692507.1_1056 or lcl_JAFBII010000004.1_prot_KAH7686780.1_2009 or lcl_JAFBII010000015.1_prot_KAH7661208.1_655

15. rxn00544 (R00755), EC 4.1.1.1
   ThPP, Thiamine pyrophosphate + Acetaldehyde -> 2-(alpha-Hydroxyethyl)thiamine diphosphate  (chloroplast)
   Note: Evidence and GPR from Uniprot or BRENDA

16. D-glyceraldehyde 3-phosphate:NADP+ oxidoreductase (R01058), EC 1.2.1.9, 1.2.1.90
   H2O, water + Nicotinamide adenine dinucleotide phosphate + Glyceraldehyde 3-phosphate -> Nicotinamide adenine dinucleotide phosphate - reduced + 2 H+, proton + 3-Phosphoglycerate  (chloroplast)
   Genes: IHE45_03G025900
   Note: Imported from aragem model, gpr from Uniprot

17. D-phosphoglycerate 2,3-phosphomutase (R01518), EC 5.4.2.11, 5.4.2.12
   2-Phosphoglycerate <-> 3-Phosphoglycerate  (chloroplast)
   Genes: IHE45_05G210000 or IHE45_05G211200

18. D-glyceraldehyde-3-phosphate aldose-ketose-isomerase (R01015), EC 5.3.1.1
   Glyceraldehyde 3-phosphate <-> Dihydroxyacetone phosphate  (chloroplast)
   Genes: IHE45_14G142800